Aromatic Compounds Degradation, Phenylacetyl CoA Catabolom in Pseudomonas putida KT2440
Subsystem of m9-EX_glc_e7.44-controlContext_Model (extrevaro/e-merlin), a genome-scale metabolic model of Pseudomonas putida KT2440. It holds 3 reactions and 3 genes.
The model file names no subsystems; reactions are grouped by the subsystem or pathway that their identifiers have in BiGG, VMH, KEGG or MetaCyc, so a group may be only a fragment of its pathway.

1. Cytochrome c reductase  pqq dependent
   2 Ferricytochrome c C42H52FeN8O6S2 [cytosol] + Reduced pyrroloquinoline-quinone [periplasm] -> 2 Ferrocytochrome c C42H53FeN8O6S2 [cytosol] + Pyrroloquinoline-quinone [periplasm]
   Genes: PP_2675

2. Glycol dehydrogenase  forward rxn  ethanol   acetaldehyde
   Glycol + Pyrroloquinoline-quinone -> Glycolaldehyde + Reduced pyrroloquinoline-quinone  (periplasm)
   Genes: PP_2674 or PP_2679

3. PhenylethylalcoholPQQ oxidoreductase
   Phenylethyl alcohol + Pyrroloquinoline-quinone -> Phenylacetaldehyde + Reduced pyrroloquinoline-quinone  (periplasm)
   Genes: PP_2674 or PP_2679